One subsystem of bin_016 (David-Lee86/min-com-choc), a genome-scale metabolic model of an organism or community that the file does not name: 11 reactions and 15 genes.

reaction | equation | compartment | EC | gene rule | PMID
beta-D-Glucose 6-phosphate ketol-isomerase | α-D-glucose 6-phosphate <=> β-D-fructofuranose 6-phosphate | cytosol | - | bin_016_contig1_55235_56584_- | -
6-phosphofructokinase | ATP + β-D-fructofuranose 6-phosphate => H+ + ADP + β-D-fructofuranose 1,6-bisphosphate | cytosol | - | - | -
1,6-Diphosphofructose aldolase | β-D-fructofuranose 1,6-bisphosphate <=> glycerone phosphate + D-glyceraldehyde 3-phosphate | cytosol | - | - | -
D-Glyceraldehyde-3-phosphate ketol-isomerase | D-glyceraldehyde 3-phosphate <=> glycerone phosphate | cytosol | - | bin_016_contig1_90759_91511_- | -
D-Glyceraldehyde-3-phosphate:NAD+ oxidoreductase(phosphorylating) | D-glyceraldehyde 3-phosphate + phosphate + NAD+ <=> H+ + 3-phospho-D-glyceroyl phosphate + NADH | cytosol | - | (bin_016_contig1_92961_93419_-) or (bin_016_contig53_26396_27406_+) or (bin_016_contig1_93783_93929_-) | -
ATP:3-phospho-D-glycerate 1-phosphotransferase | 3-phospho-D-glycerate + ATP <=> 3-phospho-D-glyceroyl phosphate + ADP | cytosol | - | (bin_016_contig1_92639_92875_-) or (bin_016_contig1_91668_92300_-) or (bin_016_contig1_92245_92610_-) | -
2-Phospho-D-glycerate 2,3-phosphomutase | 2-phospho-D-glycerate <=> 3-phospho-D-glycerate | cytosol | - | - | -
2-Phospho-D-glycerate 2,3-phosphomutase | 2-phospho-D-glycerate <=> 3-phospho-D-glycerate | cytosol | - | bin_016_contig53_48800_49465_+ | -
ATP:D-glucose 6-phosphotransferase | D-glucopyranose + ATP => D-glucopyranose 6-phosphate + ADP + H+ | cytosol | - | bin_016_contig37_10327_10557_- | -
2-Phospho-D-glycerate hydro-lyase | 2-phospho-D-glycerate <=> phosphoenolpyruvate + H2O | cytosol | - | (bin_016_contig1_89328_89603_-) or (bin_016_contig1_89629_90609_-) | -
ATP:pyruvate O2-phosphotransferase | H+ + phosphoenolpyruvate + ADP => pyruvate + ATP | cytosol | - | (bin_016_contig38_2010_2501_+) or (bin_016_contig38_1355_1747_+) or (bin_016_contig38_1075_1317_+) | -

Genes: bin_016_contig1_55235_56584_-, bin_016_contig38_2010_2501_+, bin_016_contig38_1355_1747_+, bin_016_contig38_1075_1317_+, bin_016_contig37_10327_10557_-, bin_016_contig1_92961_93419_-, bin_016_contig53_26396_27406_+, bin_016_contig1_93783_93929_-, bin_016_contig53_48800_49465_+, bin_016_contig1_92639_92875_-, bin_016_contig1_91668_92300_-, bin_016_contig1_92245_92610_-, bin_016_contig1_90759_91511_-, bin_016_contig1_89328_89603_-, bin_016_contig1_89629_90609_-

Subsystem: glycolysis III (from glucose)